Pathway: Biosynthesis of various plant secondary metabolites - Corynebacterium diphtheriae 241
KEGG pathway cdp00999
Organism: Corynebacterium diphtheriae 241 (Prokaryotes > Bacteria > Actinomycetota > Corynebacterium)
The steps and any description are KEGG's general ones. This genome's genes are matched to them by orthology.
Class: Metabolism > Biosynthesis of other secondary metabolites

## Reactions
  L-Methionine => S-Adenosyl-L-methionine. Orthophosphate + Diphosphate + S-Adenosyl-L-methionine <=> ATP + L-Methionine + H2O (R00177, EC 2.5.1.6). Catalysed by S-adenosylmethionine synthetase: metK (CD241_1255).
  3-Dehydroshikimate => 3,5-Dehydroshikimate. 3-Dehydroshikimate + NADP+ <=> 3,5-Dehydroshikimate + NADPH + H+ (R12885, EC 1.1.1.25). Catalysed by shikimate dehydrogenase: CD241_0915.
